EMBL GEMs Ruminococcus bicirculans 80 3: Pyrimidine metabolism
Organism: Ruminococcus bicirculans 80 3
3 reactions and 2 genes.
The model file names no subsystems; reactions are grouped by the subsystem or pathway that their identifiers have in BiGG, VMH, KEGG or MetaCyc, so a group may be only a fragment of its pathway.

reaction | equation | compartment | EC | gene rule | PMID
DCMPDA: DCMP deaminase | DCMP + H+ + H2O <-> DUMP + Ammonium | cytosol | 3.5.4.12 | WP_022288133.1 | -
PYNP1: Pyrimidine-nucleoside phosphorylase (cytosine) | Cytosine + Alpha-D-Ribose 1-phosphate -> Cytidine + Phosphate | cytosol | 2.4.2.2 | - | -
URIK3: Uridine kinase (ITP:Uridine) | ITP + Uridine -> H+ + IDP + UMP | cytosol | 2.7.1.48 | WP_038671259.1 | -

Genes: WP_022288133.1, WP_038671259.1